Exchange and demand reactions in Klebsiella pneumoniae subsp pneumoniae KPNIH22
Subsystem of AGORA2 Klebsiella pneumoniae subsp pneumoniae KPNIH22, a genome-scale metabolic model of Klebsiella pneumoniae subsp pneumoniae KPNIH22, version 2.01. It holds 2 reactions.

Boundary reactions, cytoplasm, leaves the system: N-Methyl-2-oxoglutaramate.

Boundary reactions, extracellular, both ways: mucolactone.